SRR9220573.asm1 (Gibbons-Lab/2021_microbiome_course_data): Exchange and demand reactions
Organism: an organism or community that the file does not name
447 reactions.

Boundary reactions, cytosol, leaves the system: 2-Octaprenyl-6-hydroxyphenol; P-Cresol; S-Adenosyl-4-methylthio-2-oxobutanoate; Heme O C49H56FeN4O5; Lipoate (protein bound); Siroheme; 4-Hydroxy-benzyl alcohol.
Boundary reactions, extracellular space, both ways: (R)-Propane-1,2-diol; (S)-Propane-1,2-diol; 1,4-alpha-D-glucan; 1,5-Diaminopentane; 2',3'-Cyclic AMP; 2',3'-Cyclic CMP; 2',3'-Cyclic GMP; 2',3'-Cyclic UMP; 2,3-diaminopropionate; 2,5-diketo-D-gluconate; Meso-2,6-Diaminoheptanedioate; 2-Aminoethylphosphonate; 2-Dehydro-3-deoxy-D-gluconate; 2 Hydroxymethyl phenol; N 2 methyl 3 5 dinitrophenyl 4 methyl 3 5 dinitroaniline; 2 methylpropanoic acid; D-Glycerate 2-phosphate; 3,4-Dihydroxyphenylacetaldehyde; N N bis 3 5 dinitrotolyl amine; 3 AMP; 3 CMP; Guanosine 3 phosphate; 3 Hydroxy 4 acetylthiobutanoic acid; 3-hydroxycinnamic acid; 3 Hydroxyphenylacetic acid C8H8O3; 3-(3-hydroxy-phenyl)propionate; 3-Methylbutanoic acid; 3 methylbutanoic acid; 3-Oxoadipate; 3-Phospho-D-glycerate; 3 UMP; 4-Aminobutanoate; 4-Amino-5-hydroxymethyl-2-methylpyrimidine; 4 Hydroxyphenylacetic acid C8H8O3; 4-Hydroxyphenylacetaldehyde; 4-Hydroxyphenylacetate; 4-Hydroxy-L-threonine; 5-Dehydro-D-gluconate; 5'-deoxyribose; 5-Methylthio-5-deoxy-D-ribulose 1-phosphate; 5-Methylthio-D-ribose; 6 Aminopenicillanic acid; 6 acetylthiohexanoic acid; L-alanine-D-glutamate-meso-2,6-diaminoheptanedioate-D-alanine; L-alanine-D-glutamate-meso-2,6-diaminoheptanedioate; L-alanine-D-glutamate; L-alanine-L-glutamate; Acetate; Acetoacetate; Acetaldehyde; N-Acetyl-D-galactosamine 1-phosphate; N-Acetyl-D-galactosamine; N-Acetyl-D-glucosamine 1-phosphate; N-Acetyl-D-glucosamine; N-Acetyl-D-mannosamine; N-Acetylmuramate; N-Acetylneuraminate; Cis-Aconitate; O-Acetyl-L-serine; R Acetoin; Adenine; Adenosine; Agmatine; Aminoimidazole-riboside; 2-Oxoglutarate; Beta-Alanine; Ala L asp L; Ala L glu L; Ala-L-Thr-L; D-Alanine; L-Alanine; Ala-Gln; Ala-His; Ala-Leu; D-Alanyl-D-alanine; L-alanylglycine; L alaninylhistidine; L alaninylleucine; L alaninylthreonine; L alaninyltryptophan; D-Allose; Allantoin; AMP; N-Acetyl-D-glucosamine(anhydrous)N-Acetylmuramic acid; D Arabinose; L-Arabinose; Arbutin; L-Arginine; L-Ascorbate; L-Asparagine; Arsenite; Arsenate; L-Aspartate; Biotin; Butyrate (n-C4:0); Butanesulfonate; Butanesulfonate; Benzoate; Calcium; L-Carnosine; Cellobiose; Cys Gly; Choline; Choline sulfate; N,N'-diacetylchitobiose; Citrate; Chloride; CMP; CO2; Carbon monoxide; Co2+; Coprogen; Coprogen unloaded (no Fe(III)); L-Carnitine; Cytosine; Crotonobetaine; Copper; Cu+; Hydrogen cyanide; Cyanate; D-Cysteine; L-Cysteine; Cytidine; Diacetylchitobiose; Deoxyadenosine; DAMP; Decanoate (n-C10:0); DCMP; Deoxycytidine; Dodecanoate (n-C12:0); DGMP; Deoxyguanosine; Dihydroxyacetone; DIMP C10H12N4O7P; Deoxyinosine; Dimethyl sulfide; Dimethyl sulfoxide; Dopamine; Deoxyribose; DTMP; DUMP; Deoxyuridine; 1-deoxy-D-xylulose; D-Xylonate; Enterochelin; Ethanolamine; Ethanesulfonate; Ethanesulfonate; Ethanol; D-Fructose 6-phosphate.
Boundary reactions, extracellular space, both ways: Flavin adenine dinucleotide oxidized; Formaldehyde; Fe2+; Iron (Fe3+); Fe(III)dicitrate; 2-3-dihydroxybenzoylserine trimer-Fe-III; Ferric 2,3-dihydroxybenzoylserine; Fe(III)hydroxamate; Fe(III)hydoxamate, unloaded; Ferrypyoverdine P putida KT2440 specific; Fe-enterobactin; Generic ferrioxamine-Fe-III; Ferroxamine minus Fe(3); FMN C17H19N4O9P; Folate; Formate; Formamide; D-Fructose; D-Fructuronate; L-Fucose; Fumarate; D-Glucose 1-phosphate; Sn-Glycero-3-phosphocholine; Sn-Glycero-3-phosphoethanolamine; Glycerophosphoglycerol; Sn-Glycero-3-phospho-1-inositol; Glycerophosphoserine; D-Glucose 6-phosphate; Alpha-D-Galactose 1-phosphate; Beta D-Galactose; D-Galactose; D Galactosamine C6H13NO5; D-Galactarate; D-Galactonate; L-Galactonate; D Galactarate; Galactitol; D-Galacturonate; D-Glucosamine 6-phosphate; D-Glucosamine; GDP; D-Glucose; Alpha D-glucose; D-Gluconate; D-Glucarate; D-Glucuronate 1-phosphate; D-Glucuronate; L-Glutamine; L-Glutamate; Beta-1,3/1,4-glucan (Barley, n=4, Glc beta1->3,4 Glc); Beta-1,3/1,4-glucan (Barley, n=6, Glc beta1->3,4 Glc); Gly asn L; Gly asp L; Gly-Cys; Glycine; Gly-Gln; Gly glu L; Gly-Leu; Gly-Met; Gly-Phe; Gly pro L C7H12N2O3; Gly-Tyr; D-Glyceraldehyde; Glycine betaine; Glycerol 2-phosphate; Glycerol 3-phosphate; (R)-Glycerate; Glycerol; Glycolate; L glycinylglutamine; L glycinylglutamate; Glycylglycine; Glycine-glycine-glutamine tripeptide; L Glycinylmethionine; Glycylphenylalanine; L glycinylserine; GMP; Guanosine; Oxidized glutathione; Reduced glutathione; GTP; Guanine; Hydrogen; Hydrogen peroxide; H2O; Hydrogen sulfide; H+; Hexadecanoate (n-C16:0); Hexadecenoate (n-C16:1); Hexanesulfonate; L-Histidine; L histidinylglycine; L histidinylhistidine; L-Homoserine; Heptanoate; Hydroquinone; Hexanoate (n-C6:0); Hypoxanthine; Isobutanol; Isocitrate; L-Idonate; L-Isoleucine; IMP; Indole 3 acetate; Indole; Myo-Inositol; Inosine; Isethionic acid; Iron bound extracellular staphyloferrin A; Iron bound extracellular staphyloferrin B; Isethionate; Potassium; D-Lactate; L-Lactate; Lactose; L-Leucine; Leucylleucine; Lipoate; Laminaribiose; Linoleic acid (all cis C18:2) n-6; L-Lysine; Lysine-glutamine-glycine tripeptide; L-Lyxose; M-Xylene; Alpha Methyl D glucoside; D-Malate; L-Malate; Maltose; Maltoheptaose; Maltohexaose; Maltopentaose; Maltotriose; Maltotetraose; D-Mannose 6-phosphate; D-Mannose; 2(alpha-D-Mannosyl)-D-glycerate; Beta Methylglucoside; Melibiose; Methanol; Met L ala L C8H16N2O3S; D-Methionine; L-Methionine; 1-O-methyl-Beta-D-glucuronate; L methionine R oxide; L Methionine S oxide; L-methionine-R-sulfoxide; L-Methionine Sulfoxide; Magnesium; S-Methyl-L-methionine; Manganese.
Boundary reactions, extracellular space, both ways: D-Mannitol; Molybdate; Methanesulfonate; (2R,4S)-2-methyl-2,3,3,4-tetrahydroxytetrahydrofuran; Nitrous oxide; Nicotinate; Ammonium; NMN; Nitrite; Nitrate; Nitric oxide; Nonanoate; O2; Superoxide anion; Oxaloacetate; Octadecanoate (n-C18:0); Octadecenoate (n-C18:1); Octanoate (n-C8:0); L Ornithine; Ornithine; Orotate; Oxalate; P-methyltoluene; Phenylacetic acid; Phenylacetaldehyde; Phenylethyl alcohol; Phenethylamine; Penicillin G C16H18N2O4S; Pentanesulfonate; Phosphoenolpyruvate; L-Phenylalanine; 10 Phenyldecanoic acid; 7 Phenylheptanoic acid; 6 Phenylhexanoic acid; Protoheme; 9 Phenylnonanoic acid; 8 Phenyloctanoic acid; 5 phenylvaleric acid; Phosphate; Pimelate; (R)-Pantothenate; Propionate (n-C3:0); Propanal; Phosphonate; Diphosphate; Phenylpropanoate; Phosphonate; L-Proline; L-Prolinylglycine; Proline-histidine-glutamine tripeptide; O-Phospho-L-serine; Pseudouridine; Pentanoate; Putrescine; Petroselaidic acid; Pyridoxamine; Pyridoxal; Pyridoxine; Pyoverdine P putida specific; Pyruvate; Quinate; Alpha-D-Ribose 5-phosphate; Raffinose; D-Ribose; Riboflavin C17H20N4O6; L-Rhamnose; N Ribosylnicotinamide; Sulfur; Salmochelin-S2-Fe-III; Salmochelin-S4; Salmochelin-S4-Fe-III; Salmochelin-SX; Salicin; D-Sorbitol; Selenate; D-Serine; L-Serine; Serine-glutamine-glycine tripeptide; Siroheme; Shikimate; Selenite; Sulfite; Sulfate; Spermidine; Staphyloferrin A; Staphyloferrin B; Succinate; Sucrose; Sulfoacetate; Sulfoacetate; D-Tagatose; D-tartrate; L-tartrate; Taurine; Tricarballylate; Thiocyanate; Tetrathionate; Tagatose; Thiamin; L-Threonine; L-Threonine O-3-phosphate; Thymine; Thymidine; Trimethylamine; Trimethylamine N-oxide; 2 4 6 Trinitrotoluene; Toluene; Trehalose; L-Tryptophan; Thiosulfate; Tetradecanoate (n-C14:0); Tetradecenoate (n-C14:1); Trithionate; Tyramine; L-Tyrosine; Phosphotyrosine; UDP-N-acetyl-D-glucosamine; Undecaprenyl diphosphate; Undecaprenyl phosphate; UDP-N-acetyl-D-galactosamine; UDPglucose; UDPgalactose; UDP-D-glucuronate; UMP; Uracil; Urate; Urea; Uridine; Vaccenic acid; D Valine; L-Valine; Xanthine; Xanthosine 5'-phosphate; Xanthosine; Xylotriose; D-Xylose; Xylan (4 backbone units, 1 glcur side chain); Xylobiose; L-Xylulose; Zinc.